# Phosphonate and phosphinate metabolism - Bacillus cereus G9842
KEGG pathway bcg00440
Organism: Bacillus cereus G9842 (Prokaryotes > Bacteria > Bacilli > Bacillus)
Derived from the reference map by orthology, which does not show that the pathway is active here.
Class: Metabolism > Metabolism of other amino acids

## Reactions
  Phosphonoacetaldehyde => Acetaldehyde. Phosphonoacetaldehyde + H2O <=> Acetaldehyde + Orthophosphate (R00747, EC 3.11.1.1). Catalysed by phosphonoacetaldehyde hydrolase: phnX (BCG9842_B3967).
  2-Aminoethylphosphonate => Phosphonoacetaldehyde. 2-Aminoethylphosphonate + Pyruvate <=> Phosphonoacetaldehyde + L-Alanine (R04152, EC 2.6.1.37). Catalysed by 2-aminoethylphosphonate-pyruvate transaminase: BCG9842_B3966.
